Riboflavin metabolism in Paenibacillus mucilaginosus K02
Subsystem of Path2Models BMID000000142452, a genome-scale metabolic model of Paenibacillus mucilaginosus K02. It holds 12 reactions and 8 genes.
The model assigns no subsystems; reactions are grouped by the KEGG pathway of their KEGG reaction, so a group may be only a fragment of its pathway. Arrows are two-way because the pipeline did not curate directions.

- H(+) + ATP + flavin mononucleotide <=> diphosphate(3-) + FAD in the intracellular. ATP:FMN adenylyltransferase (EC 2.7.7.2), encoded by B2K_26450.
- 3 H2O + GTP <=> 2 H(+) + diphosphate(3-) + formate + 2,5-diamino-4-hydroxy-6-(5-phosphonatoribosylamino)pyrimidine(3-) in the intracellular. GTP 7,8-8,9-dihydrolase (diphosphate-forming) (EC 3.5.4.25), encoded by B2K_08905 or B2K_15060.
- H(+) + H2O + 2,5-diamino-4-hydroxy-6-(5-phosphonatoribosylamino)pyrimidine(3-) <=> NH4(+) + 5-amino-6-(5-phospho-D-ribosylamino)uracil in the intracellular. 2,5-Diamino-6-hydroxy-4-(5-phosphoribosylamino)-pyrimidine 2-aminohydrolase (EC 3.5.4.26), encoded by B2K_15050.
- H(+) + 5-amino-6-(5-phospho-D-ribosylamino)uracil + NADPH <=> 5-amino-6-(5-phospho-D-ribitylamino)uracil + NADP(+) in the intracellular. 5-amino-6-(5-phosphoribitylamino)uracil:NADP+ 1'-oxidoreductase (EC 1.1.1.193), encoded by B2K_15050.
- 2 H(+) + flavin mononucleotide + NADPH <=> FMNH2 + NADP(+) in the intracellular. FMNH2:NADP+ oxidoreductase (EC 1.5.1.-, 1.5.1.29, 1.5.1.38, 1.5.1.39), encoded by B2K_17070.
- 5,6-dimethylbenzimidazole + H2O + D-erythrose 4-phosphate(2-) <=> FMNH2 + dioxygen in the intracellular. R09083 (EC 1.14.99.40), encoded by B2K_36545.
- 2 H(+) + NADH(2-) + flavin mononucleotide <=> FMNH2 + NAD(+) in the intracellular. FMNH2:NAD+ oxidoreductase (EC 1.5.1.-, 1.5.1.29, 1.5.1.39, 1.5.1.41, 1.5.1.42), encoded by B2K_17070.
- H(+) + 1-deoxy-L-glycero-tetrulose 4-phosphate + formate <=> D-ribulose 5-phosphate(2-) in the intracellular. D-ribulose 5-phosphate formate-lyase (L-3,4-dihydroxybutan-2-one 4-phosphate-forming) (EC 4.1.99.12), encoded by B2K_15060.
- H(+) + flavin mononucleotide + ADP <=> riboflavin + ATP in the intracellular. ATP:riboflavin 5'-phosphotransferase (EC 2.7.1.26), encoded by B2K_26450.
- H(+) + riboflavin + 5-amino-6-(D-ribitylamino)uracil <=> H(+) + 2 6,7-dimethyl-8-(1-D-ribityl)lumazine in the intracellular. 6,7-Dimethyl-8-(1-D-ribityl)lumazine:6,7-dimethyl-8-(1-D-ribityl)lumazine 2,3-butanediyltransferase (EC 2.5.1.9), encoded by B2K_15055.
- H(+) + 6,7-dimethyl-8-(1-D-ribityl)lumazine + 2 H2O + phosphate <=> H(+) + 1-deoxy-L-glycero-tetrulose 4-phosphate + 5-amino-6-(D-ribitylamino)uracil in the intracellular. 5-amino-6-(D-ribitylamino)uracil butanedionetransferase (EC 2.5.1.78, 2.5.1.9), encoded by B2K_15065.
- H(+) + CDP + flavin mononucleotide <=> riboflavin + CTP(3-) in the intracellular. CTP:riboflavin 5'-phosphotransferase (EC 2.7.1.161), encoded by B2K_26450.

Genes: B2K_15060, B2K_26450, B2K_08905, B2K_15050, B2K_15065, B2K_15055, B2K_17070, B2K_36545